# 2-Oxocarboxylic acid metabolism - Micrococcus sp. HOU01
KEGG pathway micu01210
Organism: Micrococcus sp. HOU01 (Prokaryotes > Bacteria > Actinomycetota > Micrococcus)
Genes are placed on KEGG's reference pathway by orthology. The organism may not use every step.
Only part of this genome's gene assignments is listed here.
Class: Pathway map

Valine/isoleucine biosynthesis, pyruvate => valine / 2-oxobutanoate => isoleucine (module M00019, complete in this genome):
1) Pyruvate => (S)-2-Acetolactate. (S)-2-Acetolactate + CO2 <=> 2 Pyruvate (R00226, EC 2.2.1.6). Catalysed by acetolactate synthase I/III small subunit: ilvN (SOY78_08340).
2) (S)-2-Acetolactate <=> 3-Hydroxy-3-methyl-2-oxobutanoic acid (R05071, EC 1.1.1.86). Catalysed by ketol-acid reductoisomerase: ilvC (SOY78_08335).
3) 3-Hydroxy-3-methyl-2-oxobutanoic acid => (R)-2,3-Dihydroxy-3-methylbutanoate. (R)-2,3-Dihydroxy-3-methylbutanoate + NADP+ <=> 3-Hydroxy-3-methyl-2-oxobutanoic acid + NADPH + H+ (R04440, EC 1.1.1.86). Catalysed by ketol-acid reductoisomerase: ilvC.
Alternative to steps 2-3: (S)-2-Acetolactate => (R)-2,3-Dihydroxy-3-methylbutanoate. (R)-2,3-Dihydroxy-3-methylbutanoate + NADP+ <=> (S)-2-Acetolactate + NADPH + H+ (R04439, EC 1.1.1.86). Catalysed by ketol-acid reductoisomerase: ilvC.
4) (R)-2,3-Dihydroxy-3-methylbutanoate => 3-Methyl-2-oxobutanoic acid. (R)-2,3-Dihydroxy-3-methylbutanoate <=> 3-Methyl-2-oxobutanoic acid + H2O (R04441, EC 4.2.1.9). Catalysed by dihydroxy-acid dehydratase: ilvD (SOY78_08360).
5) 3-Methyl-2-oxobutanoic acid <=> L-Valine. Reaction R01214.
6) New starting compound: 2-Oxobutanoate => (S)-2-Aceto-2-hydroxybutanoate. Pyruvate + 2-Oxobutanoate <=> (S)-2-Aceto-2-hydroxybutanoate + CO2 (R08648, EC 2.2.1.6). Catalysed by acetolactate synthase I/III small subunit: ilvN.
7) (S)-2-Aceto-2-hydroxybutanoate <=> (R)-3-Hydroxy-3-methyl-2-oxopentanoate (R05069, EC 1.1.1.86). Catalysed by ketol-acid reductoisomerase: ilvC.
8) (R)-3-Hydroxy-3-methyl-2-oxopentanoate => (R)-2,3-Dihydroxy-3-methylpentanoate. (R)-2,3-Dihydroxy-3-methylpentanoate + NADP+ <=> (R)-3-Hydroxy-3-methyl-2-oxopentanoate + NADPH + H+ (R05068, EC 1.1.1.86). Catalysed by ketol-acid reductoisomerase: ilvC.
9) (R)-2,3-Dihydroxy-3-methylpentanoate => (S)-3-Methyl-2-oxopentanoic acid. (R)-2,3-Dihydroxy-3-methylpentanoate <=> (S)-3-Methyl-2-oxopentanoic acid + H2O (R05070, EC 4.2.1.9). Catalysed by dihydroxy-acid dehydratase: ilvD.
10) (S)-3-Methyl-2-oxopentanoic acid <=> L-Isoleucine. Reaction R02199.

Ornithine biosynthesis, glutamate => ornithine (module M00028, complete in this genome):
1) L-Glutamate => N-Acetyl-L-glutamate. Acetyl-CoA + L-Glutamate <=> CoA + N-Acetyl-L-glutamate (R00259, EC 2.3.1.1). Catalysed by glutamate N-acetyltransferase / amino-acid N-acetyltransferase: argJ (SOY78_05265).
2) N-Acetyl-L-glutamate => N-Acetyl-L-glutamate 5-phosphate. ATP + N-Acetyl-L-glutamate <=> ADP + N-Acetyl-L-glutamate 5-phosphate (R02649, EC 2.7.2.8). Catalysed by acetylglutamate kinase: argB (SOY78_05270).
3) N-Acetyl-L-glutamate 5-phosphate => N-Acetyl-L-glutamate 5-semialdehyde. N-Acetyl-L-glutamate 5-semialdehyde + Orthophosphate + NADP+ <=> N-Acetyl-L-glutamate 5-phosphate + NADPH + H+ (R03443, EC 1.2.1.38). Catalysed by N-acetyl-gamma-glutamyl-phosphate reductase: argC (SOY78_05260).
4) N-Acetyl-L-glutamate 5-semialdehyde => N-Acetylornithine. Reaction R02283.
5) N-Acetylornithine => L-Ornithine. N-Acetylornithine + L-Glutamate <=> L-Ornithine + N-Acetyl-L-glutamate (R02282, EC 2.3.1.35). Catalysed by glutamate N-acetyltransferase / amino-acid N-acetyltransferase: argJ.

Citrate cycle, first carbon oxidation, oxaloacetate => 2-oxoglutarate (module M00010, complete in this genome):
1) Oxaloacetate + Acetyl-CoA => Citrate. Citrate + CoA <=> Acetyl-CoA + H2O + Oxaloacetate (R00351, EC 2.3.3.1). Catalysed by citrate synthase: SOY78_04755.
2) Citrate => Isocitrate. Citrate <=> cis-Aconitate + H2O (R01325, EC 4.2.1.3). Catalysed by aconitate hydratase A / 2-methylisocitrate dehydratase: acnA (SOY78_05910). Then: Isocitrate <=> cis-Aconitate + H2O (R01900, EC 4.2.1.3). Catalysed by aconitate hydratase A / 2-methylisocitrate dehydratase: acnA. Alternatively: Citrate <=> Isocitrate (R01324, EC 4.2.1.3). Catalysed by aconitate hydratase A / 2-methylisocitrate dehydratase: acnA.
3) Isocitrate => 2-Oxoglutarate. Reaction R01899 then R00268 or R00267 or R00709.

Leucine biosynthesis, 2-oxoisovalerate => 2-oxoisocaproate (module M00432, complete in this genome):
1) 3-Methyl-2-oxobutanoic acid + Acetyl-CoA => alpha-Isopropylmalate. alpha-Isopropylmalate + CoA <=> Acetyl-CoA + 3-Methyl-2-oxobutanoic acid + H2O (R01213, EC 2.3.3.13). Catalysed by 2-isopropylmalate synthase: leuA (SOY78_06430).
2) alpha-Isopropylmalate => (2R,3S)-3-Isopropylmalate. alpha-Isopropylmalate <=> 2-Isopropylmaleate + H2O (R03968, EC 4.2.1.33). Catalysed by 3-isopropylmalate/(R)-2-methylmalate dehydratase large subunit: leuC (SOY78_08235); 3-isopropylmalate/(R)-2-methylmalate dehydratase small subunit: leuD (SOY78_08230). Then: (2R,3S)-3-Isopropylmalate <=> 2-Isopropylmaleate + H2O (R04001, EC 4.2.1.33). Catalysed by 3-isopropylmalate/(R)-2-methylmalate dehydratase large subunit: leuC; 3-isopropylmalate/(R)-2-methylmalate dehydratase small subunit: leuD.
3) (2R,3S)-3-Isopropylmalate => 4-Methyl-2-oxopentanoate. Reaction R04426 then R01652.

Further reactions:
(R)-2-Methylmalate => 2-Methylmaleate. (R)-2-Methylmalate <=> 2-Methylmaleate + H2O (R03896, EC 4.2.1.35). Catalysed by 3-isopropylmalate/(R)-2-methylmalate dehydratase large subunit: leuC; 3-isopropylmalate/(R)-2-methylmalate dehydratase small subunit: leuD.
2-Methylmaleate => D-erythro-3-Methylmalate. 2-Methylmaleate + H2O <=> D-erythro-3-Methylmalate (R03898, EC 4.2.1.35). Catalysed by 3-isopropylmalate/(R)-2-methylmalate dehydratase large subunit: leuC; 3-isopropylmalate/(R)-2-methylmalate dehydratase small subunit: leuD.
4-Phospho-L-aspartate => L-Aspartate 4-semialdehyde. L-Aspartate 4-semialdehyde + Orthophosphate + NADP+ <=> 4-Phospho-L-aspartate + NADPH + H+ (R02291, EC 1.2.1.11). Catalysed by aspartate-semialdehyde dehydrogenase: asd (SOY78_03725).
Links 2-Oxoglutarate + L-Phenylalanine and L-Glutamate + Phenylpyruvate. L-Phenylalanine + 2-Oxoglutarate <=> Phenylpyruvate + L-Glutamate (R00694, EC 2.6.1.1). Catalysed by aspartate aminotransferase: SOY78_03805.
Links 2-Oxoglutarate + L-Tyrosine and L-Glutamate + 3-(4-Hydroxyphenyl)pyruvate. L-Tyrosine + 2-Oxoglutarate <=> 3-(4-Hydroxyphenyl)pyruvate + L-Glutamate (R00734, EC 2.6.1.1). Catalysed by aspartate aminotransferase: SOY78_03805.
2-Oxoglutarate => Succinyl-CoA. 2-Oxoglutarate + CoA + NAD+ <=> Succinyl-CoA + CO2 + NADH + H+ (R08549, EC 1.2.1.105). Catalysed by dihydrolipoyl dehydrogenase: lpdA (SOY78_05770).
2-Oxoadipate => Glutaryl-CoA. 2-Oxoadipate + CoA + NAD+ <=> Glutaryl-CoA + CO2 + NADH + H+ (R01933, EC 1.2.1.-). Catalysed by dihydrolipoyl dehydrogenase: lpdA.
Pyruvate => Acetyl-CoA. Pyruvate + CoA + NAD+ <=> Acetyl-CoA + CO2 + NADH + H+ (R00209, EC 1.2.1.104). Catalysed by pyruvate dehydrogenase E1 component: aceE (SOY78_07935); dihydrolipoyl dehydrogenase: lpdA; pyruvate dehydrogenase E2 component (dihydrolipoyllysine-residue acetyltransferase): sucB (SOY78_05765).
3-Methyl-2-oxobutanoic acid => 2-Methylpropanoyl-CoA. 3-Methyl-2-oxobutanoic acid + CoA + NAD+ <=> 2-Methylpropanoyl-CoA + CO2 + NADH + H+ (R01210, EC 1.2.1.25). Catalysed by 2-oxoisovalerate dehydrogenase E1 component subunit beta: SOY78_03570; dihydrolipoyl dehydrogenase: lpdA.
(S)-3-Methyl-2-oxopentanoic acid => (S)-2-Methylbutanoyl-CoA. (S)-3-Methyl-2-oxopentanoic acid + CoA + NAD+ <=> (S)-2-Methylbutanoyl-CoA + CO2 + NADH + H+ (R03171, EC 1.2.1.25). Catalysed by 2-oxoisovalerate dehydrogenase E1 component subunit beta: SOY78_03570; dihydrolipoyl dehydrogenase: lpdA.
Oxaloacetate <=> L-Aspartate. L-Aspartate + 2-Oxoglutarate <=> Oxaloacetate + L-Glutamate (R00355, EC 2.6.1.1). Catalysed by aspartate aminotransferase: SOY78_03805.
alpha-Isopropylmalate => (2R,3S)-3-Isopropylmalate. (2R,3S)-3-Isopropylmalate <=> alpha-Isopropylmalate (R10170, EC 4.2.1.33). Catalysed by 3-isopropylmalate/(R)-2-methylmalate dehydratase large subunit: leuC; 3-isopropylmalate/(R)-2-methylmalate dehydratase small subunit: leuD.
4-Methyl-2-oxopentanoate => 3-Methylbutanoyl-CoA. 4-Methyl-2-oxopentanoate + CoA + NAD+ <=> 3-Methylbutanoyl-CoA + CO2 + NADH + H+ (R01651, EC 1.2.1.25). Catalysed by 2-oxoisovalerate dehydrogenase E1 component subunit beta: SOY78_03570; dihydrolipoyl dehydrogenase: lpdA.
2-(2'-Methylthio)ethylmalic acid <=> 3-(2'-Methylthio)ethylmalic acid (R08620, EC 4.2.1.170). Catalysed by 3-isopropylmalate/(R)-2-methylmalate dehydratase large subunit: leuC.
2-(3'-Methylthio)propylmalic acid <=> 3-(3'-Methylthio)propylmalic acid (R08624, EC 4.2.1.170). Catalysed by 3-isopropylmalate/(R)-2-methylmalate dehydratase large subunit: leuC.
2-(4'-Methylthio)butylmalic acid <=> 3-(4'-Methylthio)butylmalic acid (R08628, EC 4.2.1.170). Catalysed by 3-isopropylmalate/(R)-2-methylmalate dehydratase large subunit: leuC.
2-(5'-Methylthio)pentylmalic acid <=> 3-(5'-Methylthio)pentylmalic acid (R08634, EC 4.2.1.170). Catalysed by 3-isopropylmalate/(R)-2-methylmalate dehydratase large subunit: leuC.
2-(6'-Methylthio)hexylmalic acid <=> 3-(6'-Methylthio)hexylmalic acid (R08641, EC 4.2.1.170). Catalysed by 3-isopropylmalate/(R)-2-methylmalate dehydratase large subunit: leuC.
2-(7'-Methylthio)heptylmalic acid <=> 3-(7'-Methylthio)heptylmalic acid (R08645, EC 4.2.1.170). Catalysed by 3-isopropylmalate/(R)-2-methylmalate dehydratase large subunit: leuC.

Modules complete in this genome:
Valine/isoleucine biosynthesis, pyruvate => valine / 2-oxobutanoate => isoleucine (M00019)
Ornithine biosynthesis, glutamate => ornithine (M00028)
Citrate cycle, first carbon oxidation, oxaloacetate => 2-oxoglutarate (M00010)
Citrate cycle, second carbon oxidation, 2-oxoglutarate => oxaloacetate (M00011)
Leucine biosynthesis, 2-oxoisovalerate => 2-oxoisocaproate (M00432)
Pyruvate oxidation, pyruvate => acetyl-CoA (M00307)
